A KEGG organism pathway
Organism: Janthinobacterium sp. LM6 (Prokaryotes > Bacteria > Betaproteobacteria > Janthinobacterium)
Projected from a reference pathway through KEGG orthologs, so not all of it need apply to this organism.

## Reaction sequence 1 (genes listed for only part of it)
1. D-Galactose <=> alpha-D-Galactose (R10619, EC 5.1.3.3). Catalysed by aldose 1-epimerase: BZG29_01690, BZG29_02235, BZG29_18220.
2. alpha-D-Galactose => alpha-D-Galactose 1-phosphate. Reaction R01092. No gene is listed for this step.
3. alpha-D-Galactose 1-phosphate + UDP-glucose <=> UDP-alpha-D-galactose + D-Glucose 1-phosphate. Reaction R00955. No gene is listed for this step.
4. UDP-alpha-D-galactose <=> UDP-glucose. UDP-glucose <=> UDP-alpha-D-galactose (R00291, EC 5.1.3.2). Catalysed by UDP-glucose 4-epimerase: BZG29_26615.

## Further reactions
- 2-Dehydro-3-deoxy-D-galactonate => 2-Dehydro-3-deoxy-6-phospho-D-galactonate. ATP + 2-Dehydro-3-deoxy-D-galactonate <=> ADP + 2-Dehydro-3-deoxy-6-phospho-D-galactonate (R03387, EC 2.7.1.58). Catalysed by 2-dehydro-3-deoxygalactonokinase: BZG29_01695.
- D-Tagatose 6-phosphate <=> D-Tagatose 1,6-bisphosphate. D-Tagatose 6-phosphate + ATP <=> D-Tagatose 1,6-bisphosphate + ADP (R03236, EC 2.7.1.11). Catalysed by ATP-dependent phosphofructokinase / diphosphate-dependent phosphofructokinase: BZG29_26335.
- D-Tagatose 1,6-bisphosphate <=> Glycerone phosphate + D-Glyceraldehyde 3-phosphate (R01069, EC 4.1.2.40). Catalysed by D-tagatose-1,6-bisphosphate aldolase subunit GatZ/KbaZ: BZG29_13800.
- alpha-D-Glucose <=> alpha-D-Glucose 6-phosphate. ATP + alpha-D-Glucose <=> ADP + alpha-D-Glucose 6-phosphate (R01786, EC 2.7.1.2). Catalysed by glucokinase: BZG29_12375, BZG29_06630.
- Sucrose => D-Glucose + D-Fructose. Sucrose + H2O <=> D-Fructose + D-Glucose (R00801, EC 3.2.1.20). Catalysed by alpha-glucosidase: BZG29_11420, BZG29_13815.
- D-Glucose 1-phosphate <=> UDP-glucose. UTP + D-Glucose 1-phosphate <=> Diphosphate + UDP-glucose (R00289, EC 2.7.7.9). Catalysed by UTP--glucose-1-phosphate uridylyltransferase: BZG29_13120.
- D-Glucose 1-phosphate <=> alpha-D-Glucose 6-phosphate (R00959, EC 5.4.2.2). Catalysed by phosphoglucomutase: BZG29_23690; phosphomannomutase / phosphoglucomutase: BZG29_24940.
- D-Galactosamine 6-phosphate => D-Tagatose 6-phosphate. D-Galactosamine 6-phosphate + H2O <=> D-Tagatose 6-phosphate + Ammonia (R08365, EC 3.5.99.-). Catalysed by D-galactosamine 6-phosphate deaminase/isomerase: BZG29_13810.

This pathway is Galactose metabolism - Janthinobacterium sp. LM6.
KEGG pathway jal00052
Class: Metabolism > Carbohydrate metabolism
